AGORA2 Bacillus cereus FRI 35: Lipopolysaccharide biosynthesis
Organism: Bacillus cereus FRI 35
3 reactions and 5 genes.

1. D-glycero-D-manno-heptose 1,7-bisphosphate phosphatase (GMHEPPA), EC 3.1.3.82, 3.1.3.83
   D-Glycero-D-manno-heptose 1,7-bisphosphate + Water → D-Glycero-D-manno-heptose 1-phosphate + hydrogenphosphate  (cytosol)
   Genes: BCK_RS24295 or BCK_RS26970

2. 3-deoxy-manno-octulosonate cytidylyltransferase (KDOCT2), EC 2.7.7.38
   CTP + 3-Deoxy-D-manno-2-octulosonate → CMP-3-deoxy-D-manno-octulosonate + Diphosphate  (cytosol)
   Genes: WP_000813586.1 or BCK_RS16810

3. dTDP-4-dehydrorhamnose reductase, reversible (TDPDRRr), EC 1.1.1.133
   dTDP-4-dehydro-6-deoxy-L-mannose(2-) + proton + Nicotinamide adenine dinucleotide phosphate - reduced ⇌ dTDP-L-rhamnose + Nicotinamide adenine dinucleotide phosphate  (cytosol)
   Genes: BCK_RS02245 or BCK_RS02245